Vitamin B2 metabolism in Holdemania filiformis
Subsystem of Holdemania filiformis VPI J1-31B-1, DSM 12042 (opencobra/cobratoolbox), a genome-scale metabolic model of Holdemania filiformis. It holds 3 reactions and 3 genes.

- ATP + GTP => AMP + Guanosine 3-diphosphate 5-triphosphate + proton in the cytosol. GTP diphosphokinase (EC 2.7.6.5), encoded by 545696.5.peg.1700 or 545696.5.peg.2981.
- ATP + Riboflavin => ADP + FMN + proton in the cytosol. Riboflavin Kinase (EC 2.7.1.26), encoded by 545696.5.peg.1499.
- ATP + FMN + proton => Flavin adenine dinucleotide oxidized + Diphosphate in the cytosol. FMN Adenylyltransferase (EC 2.7.7.2), encoded by 545696.5.peg.1499.

Genes: 545696.5.peg.1499, 545696.5.peg.1700, 545696.5.peg.2981